Path2Models BMID000000140337: Methane metabolism
Organism: Paracoccus denitrificans (strain Pd 1222)
38 reactions and 102 genes.
The model assigns no subsystems; reactions are grouped by the KEGG pathway of their KEGG reaction, so a group may be only a fragment of its pathway. Arrows are two-way because the pipeline did not curate directions.

reaction | equation | compartment | EC | gene rule | PMID
D-fructose-1,6-bisphosphate D-glyceraldehyde-3-phosphate-lyase (glycerone-phosphate-forming) | D-fructofuranose 1,6-bisphosphate(4-) <=> D-glyceraldehyde 3-phosphate + glycerone phosphate | intracellular | 4.1.2.13 | Pden_1698 or Pden_1920 or MetaCyc_GCVQ_1716_MONOMER or MetaCyc_GCVQ_1949_MONOMER | -
ATP:D-fructose-6-phosphate 1-phosphotransferase | H(+) + D-fructofuranose 1,6-bisphosphate(4-) + ADP <=> ATP + beta-D-fructofuranose 6-phosphate(2-) | intracellular | 2.7.1.11 | Pden_0882 or Pden_1695 or Pden_1876 | -
D-Fructose-1,6-bisphosphate 1-phosphohydrolase | H2O + D-fructofuranose 1,6-bisphosphate(4-) <=> beta-D-fructofuranose 6-phosphate(2-) + phosphate | intracellular | 3.1.3.11 | Pden_1695 or Pden_1876 or Pden_0882 or MetaCyc_GCVQ_1713_MONOMER or MetaCyc_GCVQ_1903_MONOMER | -
3-Phosphoserine:2-oxoglutarate aminotransferase | 2-oxoglutarate + O-phospho-L-serine <=> 3-phospho-hydroxypyruvate + L-glutamate | intracellular | 2.6.1.52 | Pden_0813 or MetaCyc_GCVQ_825_MONOMER | -
3-Phospho-D-glycerate:NAD+ 2-oxidoreductase | H(+) + NADH(2-) + 3-phospho-hydroxypyruvate <=> 3-phospho-D-glycerate + NAD(+) | intracellular | 1.1.1.95 | Pden_0814 or Pden_3433 or MetaCyc_GCVQ_826_MONOMER | -
2-Phospho-D-glycerate 2,3-phosphomutase | 3-phospho-D-glycerate <=> 2-phospho-D-glycerate | intracellular | 5.4.2.1, 5.4.2.4 | Pden_1751 or Pden_2506 or Pden_4661 or MetaCyc_GCVQ_4704_MONOMER or MetaCyc_GCVQ_3675_MONOMER or MetaCyc_GCVQ_1770_MONOMER or MetaCyc_GCVQ_2547_MONOMER | -
2-phospho-D-glycerate hydro-lyase (phosphoenolpyruvate-forming) | H2O + phosphoenolpyruvate <=> 2-phospho-D-glycerate | intracellular | 4.2.1.11 | Pden_4060 or MetaCyc_GCVQ_4103_MONOMER | -
ATP:(R)-glycerate 2-phosphotransferase | H(+) + 2-phospho-D-glycerate + ADP <=> D-glycerate + ATP | intracellular | 2.7.1.165, 2.7.1.31 | MetaCyc_GCVQ_2235_MONOMER | -
D-Glycerate:NAD+ 2-oxidoreductase | H(+) + NADH(2-) + 3-hydroxypyruvate <=> D-glycerate + NAD(+) | intracellular | 1.1.1.26, 1.1.1.29, 1.1.1.79, 1.1.1.81 | Pden_2195 or Pden_4037 or Pden_4963 or Pden_1941 | -
(S)-malate:NAD+ oxidoreductase | H(+) + NADH(2-) + oxaloacetate <=> NAD(+) + (S)-malate | intracellular | 1.1.1.299, 1.1.1.37, 1.1.1.38 | Pden_0561 or MetaCyc_GCVQ_572_MONOMER | -
(S)-Malate:CoA ligase (ADP-forming) | CoA + ATP + (S)-malate <=> (S)-malyl-CoA + ADP + phosphate | intracellular | 6.2.1.9 | Pden_0563 or MetaCyc_GCVQ_570_MONOMER | -
(3S)-3-carboxy-3-hydroxypropanoyl-CoA glyoxylate-lyase (acetyl-CoA-forming) | acetyl-CoA(4-) + glyoxylate <=> (S)-malyl-CoA | intracellular | 4.1.3.24 | Pden_0799 or MetaCyc_GCVQ_811_MONOMER | -
(R)-2-hydroxyacid:NAD+ oxidoreductase | H(+) + NADH(2-) + 3-sulfonatopyruvate(2-) <=> (R)-3-sulfolactate + NAD(+) | intracellular | 1.1.1.-, 1.1.1.272, 1.1.1.337 | Pden_0241 | -
Formaldehyde:NAD+ oxidoreductase | H2O + formaldehyde + NAD(+) <=> 2 H(+) + NADH(2-) + formate | intracellular | 1.2.1.22, 1.2.1.24, 1.2.1.3, 1.2.1.32, 1.2.1.46, 1.5.1.12 | Pden_1186 | -
Formate:NAD+ oxidoreductase | formate + NAD(+) <=> NADH(2-) + CO(2) | intracellular | 1.2.1.2 | Pden_1161 or Pden_2827 or Pden_2828 or Pden_2829 or Pden_2854 or Pden_2856 or Pden_2858 or MetaCyc_GCVQ_2898_MONOMER or MetaCyc_GCVQ_2869_MONOMER or MetaCyc_GCVQ_2870_MONOMER or MetaCyc_GCVQ_4052_MONOMER or MetaCyc_GCVQ_2871_MONOMER | -
pyruvate:ferredoxin 2-oxidoreductase (CoA-acetylating) | H(+) + CO(2) + reduced ferredoxin + acetyl-CoA(4-) <=> CoA + oxidized ferredoxin + pyruvate | intracellular | 1.2.7.-, 1.2.7.1 | Pden_0551 or Pden_0611 or Pden_3890 or Pden_3891 or Pden_3892 or Pden_4760 or Pden_4983 or Pden_4984 or Pden_4985 | -
ATP:pyruvate,water phosphotransferase | H2O + pyruvate + ATP <=> 2 H(+) + AMP + phosphoenolpyruvate + phosphate | intracellular | 2.7.9.2 | Pden_2276 | -
phosphate:oxaloacetate carboxy-lyase (adding phosphate;phosphoenolpyruvate-forming) | H(+) + oxaloacetate + phosphate <=> CO(2) + H2O + phosphoenolpyruvate | intracellular | 4.1.1.31 | Pden_2852 | -
formate:NADP+ oxidoreductase | formate + NADP(+) <=> CO(2) + NADPH | intracellular | 1.2.1.2, 1.2.1.43 | Pden_1161 or Pden_2827 or Pden_2828 or Pden_2829 or Pden_2854 or Pden_2856 or Pden_2858 or MetaCyc_GCVQ_2898_MONOMER or MetaCyc_GCVQ_2869_MONOMER or MetaCyc_GCVQ_2870_MONOMER | -
S-(hydroxymethyl)glutathione dehydrogenase | H(+) + NADH(2-) + S-formylglutathionate(1-) <=> S-(hydroxymethyl)glutathione(1-) + NAD(+) | intracellular | 1.-.-.-, 1.1.1.284 | Pden_0016 | -
S-(hydroxymethyl)glutathione synthase | formaldehyde + glutathione <=> S-(hydroxymethyl)glutathione(1-) | intracellular | 4.4.1.22 | Pden_0015 | -
methanol:NAD+ oxidoreductase | H(+) + NADH(2-) + formaldehyde <=> methanol + NAD(+) | intracellular | 1.1.1.244 | Pden_2497 or Pden_2993 or Pden_2996 or Pden_4611 or Pden_2994 or Pden_2995 or Pden_2999 or Pden_3000 or Pden_3001 or Pden_3002 or Pden_3003 | -
methanol:ferricytochrome-c oxidoreductase | 2 H(+) + 2 ferrocytochrome c + formaldehyde <=> methanol + 2 ferricytochrome c | intracellular | 1.1.2.7 | Pden_2993 or Pden_2994 or Pden_2995 or Pden_2996 or Pden_2999 or Pden_3000 or Pden_3001 or Pden_3002 or Pden_3003 or Pden_2497 or Pden_4611 | -
Methanol:oxygen oxidereductase | hydrogen peroxide + formaldehyde <=> methanol + dioxygen | intracellular | 1.1.3.13 | Pden_2497 or Pden_2993 or Pden_2996 or Pden_4611 or Pden_2994 or Pden_2995 or Pden_2999 or Pden_3000 or Pden_3001 or Pden_3002 or Pden_3003 | -
S-Formylglutathione hydrolase | H2O + S-formylglutathionate(1-) <=> H(+) + formate + glutathione | intracellular | 3.1.2.12 | Pden_0019 | -
L-glutamate:coenzyme F420-0 ligase (GDP-forming) | H(+) + F420-0(2-) + GTP + L-glutamate <=> H(+) + coenzyme F420-1(3-) + GDP(2-) + phosphate | intracellular | 6.3.2.31 | Pden_1118 | -
L-glutamate:coenzyme F420-1 ligase (GDP-forming) | H(+) + coenzyme F420-1(3-) + GTP + L-glutamate <=> H(+) + GDP(2-) + coenzyme gamma-F420-2(4-) + phosphate | intracellular | 6.3.2.34 | Pden_1118 | -
O-phospho-L-serine phosphohydrolase | H2O + O-phospho-L-serine <=> L-serine + phosphate | intracellular | 3.1.3.2, 3.1.3.26, 3.1.3.3, 3.1.3.8 | Pden_0812 or MetaCyc_GCVQ_824_MONOMER | -
L-Serine:glyoxylate aminotransferase | L-serine + glyoxylate <=> glycine + 3-hydroxypyruvate | intracellular | 2.6.1.45 | Pden_0729 or Pden_3921 or Pden_0920 or MetaCyc_GCVQ_3964_MONOMER | -
5,10-Methylenetetrahydrofolate:glycine hydroxymethyltransferase | (6R)-5,10-methylenetetrahydrofolate + H2O + glycine <=> L-serine + (6S)-5,6,7,8-tetrahydrofolate | intracellular | 2.1.2.1 | Pden_0920 or Pden_2348 or MetaCyc_GCVQ_934_MONOMER | -
5,10-methylenetetrahydromethanopterin:glycine hydroxymethyltransferase | H2O + glycine + 5,10-methylenetetrahydromethanopterin(3-) <=> L-serine + 5,6,7,8-tetrahydromethanopterin(3-) | intracellular | 2.1.2.-, 2.1.2.1 | Pden_0920 | -
acetyl-CoA:phosphate acetyltransferase | CoA + acetyl phosphate(2-) <=> acetyl-CoA(4-) + phosphate | intracellular | 2.3.1.8 | Pden_1008 or Pden_1640 or Pden_4275 or MetaCyc_GCVQ_4317_MONOMER or MetaCyc_GCVQ_1023_MONOMER or MetaCyc_GCVQ_1658_MONOMER | -
Acetate:CoA ligase (AMP-forming) | diphosphate(3-) + AMP + acetyl-CoA(4-) <=> CoA + acetate + ATP | intracellular | 6.2.1.1 | Pden_2909 or Pden_4213 or Pden_4550 or MetaCyc_GCVQ_4593_MONOMER or MetaCyc_GCVQ_4255_MONOMER | -
ATP:acetate phosphotransferase | acetyl phosphate(2-) + ADP <=> acetate + ATP | intracellular | 2.7.2.1, 2.7.2.15 | Pden_4208 or MetaCyc_GCVQ_4250_MONOMER | -
methylamine:amicyanin oxidoreductase (deaminating) | NH4(+) + a reduced amicyanin + formaldehyde <=> Amicyanin + H2O + methylammonium | intracellular | 1.4.9.1 | Pden_1703 or Pden_4730 or Pden_4733 | -
(2S)-lactyl-2-diphospho-5'-guanosine:7,8-didemethyl-8-hydroxy-5-deazariboflavin lactylphosphotransferase | H(+) + GMP(3-) + F420-0(2-) <=> 7,8-didemethyl-8-hydroxy-5-deazariboflavin + L-lactyl-2-diphospho-5'-guanosine | intracellular | 2.7.8.28 | Pden_1116 or MetaCyc_GCVQ_1130_MONOMER | -
4-hydroxyphenylpyruvate:5-amino-6-(D-ribitylamino)uracil 4-hydroxybenzyltransferase | 3 H(+) + NH4(+) + 7,8-didemethyl-8-hydroxy-5-deazariboflavin + oxalate(2-) + 2 5'-deoxyadenosine + 2 L-methionine zwitterion <=> H(+) + 3-(4-hydroxyphenyl)pyruvate + 2 S-adenosyl-L-methionine + H2O + 5-amino-6-(D-ribitylamino)uracil | intracellular | 2.5.1.77 | MetaCyc_GCVQ_1128_MONOMER | -
GTP:2-phospho-L-lactate guanylyltransferase | H(+) + (2S)-2-phospholactate + GTP <=> diphosphate(3-) + L-lactyl-2-diphospho-5'-guanosine | intracellular | 2.7.7.68 | Pden_1117 | -

Genes: Pden_1698, Pden_1920, MetaCyc_GCVQ_1716_MONOMER, MetaCyc_GCVQ_1949_MONOMER, Pden_4060, MetaCyc_GCVQ_4103_MONOMER, Pden_1751, Pden_2506, Pden_4661, MetaCyc_GCVQ_4704_MONOMER, MetaCyc_GCVQ_3675_MONOMER, MetaCyc_GCVQ_1770_MONOMER, MetaCyc_GCVQ_2547_MONOMER, Pden_0882, Pden_1695, Pden_1876, MetaCyc_GCVQ_1713_MONOMER, MetaCyc_GCVQ_1903_MONOMER, Pden_2909, Pden_4213, Pden_4550, MetaCyc_GCVQ_4593_MONOMER, MetaCyc_GCVQ_4255_MONOMER, Pden_0561, MetaCyc_GCVQ_572_MONOMER, Pden_0729, Pden_3921, Pden_0920, MetaCyc_GCVQ_3964_MONOMER, Pden_0814, Pden_3433, MetaCyc_GCVQ_826_MONOMER, Pden_0813, MetaCyc_GCVQ_825_MONOMER, Pden_0812, MetaCyc_GCVQ_824_MONOMER, Pden_2348, MetaCyc_GCVQ_934_MONOMER, Pden_2195, Pden_4037, Pden_4963, Pden_1941, Pden_0241, Pden_1008, Pden_1640, Pden_4275, MetaCyc_GCVQ_4317_MONOMER, MetaCyc_GCVQ_1023_MONOMER, MetaCyc_GCVQ_1658_MONOMER, Pden_4208, MetaCyc_GCVQ_4250_MONOMER, Pden_1186, Pden_1161, Pden_2827, Pden_2828, Pden_2829, Pden_2854, Pden_2856, Pden_2858, MetaCyc_GCVQ_2898_MONOMER, MetaCyc_GCVQ_2869_MONOMER, MetaCyc_GCVQ_2870_MONOMER, MetaCyc_GCVQ_4052_MONOMER, MetaCyc_GCVQ_2871_MONOMER, Pden_0563, MetaCyc_GCVQ_570_MONOMER, Pden_0799, MetaCyc_GCVQ_811_MONOMER, Pden_0019, Pden_0016, Pden_0015, Pden_2993, Pden_2994, Pden_2995, Pden_2996, Pden_2999, Pden_3000, Pden_3001, Pden_3002, Pden_3003, Pden_2497, Pden_4611, Pden_1703, Pden_4730, Pden_4733, Pden_1116, MetaCyc_GCVQ_1130_MONOMER, Pden_1117, Pden_1118, Pden_0551, Pden_0611, Pden_3890, Pden_3891, Pden_3892, Pden_4760, Pden_4983, Pden_4984, Pden_4985, Pden_2852, Pden_2276, MetaCyc_GCVQ_1128_MONOMER, MetaCyc_GCVQ_2235_MONOMER